One subsystem of Bacteroides fragilis 638R (maitevs/proyecto_redes), a genome-scale metabolic model of Bacteroides fragilis 638R: 8 reactions and 5 genes.
The model file names no subsystems; reactions are grouped by the subsystem or pathway that their identifiers have in BiGG, VMH, KEGG or MetaCyc, so a group may be only a fragment of its pathway.

- Adenosyl-cobyric acid + 1-Aminopropan-2-ol + ATP-energy → Adenosyl cobinamide + ADP + H+ + phosphate in the cytosol. Adenosylcobinamide-phosphate synthase (EC 6.3.1.10), encoded by 862962.26.peg.2545.
- Adenosyl-cobyric acid + D-1-Aminopropan-2-ol O-phosphate + ATP-energy → Adenosyl cobinamide phosphate + ADP + H+ + phosphate in the cytosol. Adenosylcobinamide-phosphate synthase (EC 6.3.1.10), encoded by 862962.26.peg.2545.
- S-Adenosyl-L-methionine + Cobalt-precorrin 4 → S-Adenosyl-L-homocysteine + Cobalt-precorrin 5 + H+ in the cytosol. Precorrin-4 C11-methyltransferase (EC 2.1.1.133), encoded by 862962.26.peg.2576.
- S-Adenosyl-L-methionine + Cobalt-precorrin 5 + H2O → Acetaldehyde + S-Adenosyl-L-homocysteine + Cobalt-precorrin 6 + H+ in the cytosol. Precorrin-5 C1-methyltransferase (EC 2.1.1.-), encoded by 862962.26.peg.2576.
- 2 S-Adenosyl-L-methionine + Cobalt-dihydro-precorrin 6 → 2 S-Adenosyl-L-homocysteine + CO2 + Cobalt-precorrin 8 + H+ in the cytosol. Precorrin-6Y C5,15-methyltransferase (decarboxylating) (EC 2.1.1.132), encoded by 862962.26.peg.2575.
- Cobalt-precorrin 8 ⇌ Cobyrinate in the cytosol. Precorrin-8X methylmutase (EC 5.4.99.60), encoded by 862962.26.peg.2574.
- 2 ATP-energy + Cobyrinate + 2 L-glutamine + H2O → 2 ADP + Cob(II)yrinate a,c diamide + 2 L-glutamate + H+ + Diphosphate in the cytosol. Cob(II)yrinate a,c-diamide synthase (glutamine-hydrolysing), encoded by 862962.26.peg.2558.
- H+ + O-Succinylbenzoyl-CoA → 1,4-Dihydroxy-2-naphthoyl-CoA + H2O in the cytosol. 1,4-dihydroxy-2-naphthoyl-CoA synthase, no gene assigned.

Subsystem: Vitamins and Cofactor Biosynthesis